# Novobiocin biosynthesis - Enterobacter hormaechei subsp. steigerwaltii
KEGG pathway ecly00401
Organism: Enterobacter hormaechei subsp. steigerwaltii (Prokaryotes > Bacteria > Enterobacteria > Enterobacter)
The steps and any description are KEGG's general ones. This genome's genes are matched to them by orthology.
Class: Metabolism > Biosynthesis of other secondary metabolites

## Reactions
- L-Tyrosine <=> 3-(4-Hydroxyphenyl)pyruvate. L-Tyrosine + 2-Oxoglutarate <=> 3-(4-Hydroxyphenyl)pyruvate + L-Glutamate (R00734, EC 2.6.1.1, 2.6.1.57, 2.6.1.9). Catalysed by aspartate aminotransferase: LI62_08355; histidinol-phosphate aminotransferase: LI62_15770; aromatic-amino-acid transaminase: LI62_01995.
- Prephenate => 3-(4-Hydroxyphenyl)pyruvate. Prephenate + NAD+ <=> 3-(4-Hydroxyphenyl)pyruvate + CO2 + NADH + H+ (R01728, EC 1.3.1.12). Catalysed by chorismate mutase / prephenate dehydrogenase: tyrA (LI62_18355).
